modelSCE_BGL (edkerk/pcSecYeastSpecies): Reactions with no subsystem (part 104 of 132)
Organism: Saccharomyces cerevisiae S288C
21256 reactions and 874 genes.

18692. r_YKL220C_peptide_translation
   2850 H2O + 1425 ATP + 1425 GTP + 56 Ala-tRNA(Ala) + 28 Arg-tRNA(Arg) + 29 Asn-tRNA(Asn) + 21 Asp-tRNA(Asp) + 15 Cys-tRNA(Cys) + 15 Gln-tRNA(Gln) + 31 Glu-tRNA(Glu) + 47 Gly-tRNA(Gly) + 18 His-tRNA(His) + 44 Ile-tRNA(Ile) + 71 Leu-tRNA(Leu) + 47 Lys-tRNA(Lys) + 17 Met-tRNA(Met) + 42 Phe-tRNA(Phe) + 28 Pro-tRNA(Pro) + 50 Ser-tRNA(Ser) + 42 Thr-tRNA(Thr) + 11 Trp-tRNA(Trp) + 43 Tyr-tRNA(Tyr) + 57 Val-tRNA(Val) => 2850 H+ + 2850 phosphate + 1425 ADP + 1425 GDP + 56 tRNA(Ala) + 28 tRNA(Arg) + 29 tRNA(Asn) + 21 tRNA(Asp) + 15 tRNA(Cys) + 15 tRNA(Gln) + 31 tRNA(Glu) + 47 tRNA(Gly) + 18 tRNA(His) + 44 tRNA(Ile) + 71 tRNA(Leu) + 47 tRNA(Lys) + 17 tRNA(Met) + 42 tRNA(Phe) + 28 tRNA(Pro) + 50 tRNA(Ser) + 42 tRNA(Thr) + 11 tRNA(Trp) + 43 tRNA(Tyr) + 57 tRNA(Val) + YKL220C_peptide  (cytoplasm)

18693. r_YKR009C_peptide_translation
   3606 H2O + 1803 ATP + 1803 GTP + 79 Ala-tRNA(Ala) + 28 Arg-tRNA(Arg) + 49 Asn-tRNA(Asn) + 39 Asp-tRNA(Asp) + 6 Cys-tRNA(Cys) + 28 Gln-tRNA(Gln) + 51 Glu-tRNA(Glu) + 72 Gly-tRNA(Gly) + 18 His-tRNA(His) + 56 Ile-tRNA(Ile) + 77 Leu-tRNA(Leu) + 77 Lys-tRNA(Lys) + 13 Met-tRNA(Met) + 45 Phe-tRNA(Phe) + 39 Pro-tRNA(Pro) + 58 Ser-tRNA(Ser) + 56 Thr-tRNA(Thr) + 10 Trp-tRNA(Trp) + 29 Tyr-tRNA(Tyr) + 71 Val-tRNA(Val) => 3606 H+ + 3606 phosphate + 1803 ADP + 1803 GDP + 79 tRNA(Ala) + 28 tRNA(Arg) + 49 tRNA(Asn) + 39 tRNA(Asp) + 6 tRNA(Cys) + 28 tRNA(Gln) + 51 tRNA(Glu) + 72 tRNA(Gly) + 18 tRNA(His) + 56 tRNA(Ile) + 77 tRNA(Leu) + 77 tRNA(Lys) + 13 tRNA(Met) + 45 tRNA(Phe) + 39 tRNA(Pro) + 58 tRNA(Ser) + 56 tRNA(Thr) + 10 tRNA(Trp) + 29 tRNA(Tyr) + 71 tRNA(Val) + YKR009C_peptide  (cytoplasm)

18694. r_YKR031C_peptide_translation
   6738 H2O + 3369 ATP + 3369 GTP + 72 Ala-tRNA(Ala) + 107 Arg-tRNA(Arg) + 126 Asn-tRNA(Asn) + 107 Asp-tRNA(Asp) + 16 Cys-tRNA(Cys) + 58 Gln-tRNA(Gln) + 130 Glu-tRNA(Glu) + 73 Gly-tRNA(Gly) + 60 His-tRNA(His) + 103 Ile-tRNA(Ile) + 168 Leu-tRNA(Leu) + 128 Lys-tRNA(Lys) + 32 Met-tRNA(Met) + 75 Phe-tRNA(Phe) + 64 Pro-tRNA(Pro) + 155 Ser-tRNA(Ser) + 70 Thr-tRNA(Thr) + 30 Trp-tRNA(Trp) + 46 Tyr-tRNA(Tyr) + 64 Val-tRNA(Val) => 6738 H+ + 6738 phosphate + 3369 ADP + 3369 GDP + 72 tRNA(Ala) + 107 tRNA(Arg) + 126 tRNA(Asn) + 107 tRNA(Asp) + 16 tRNA(Cys) + 58 tRNA(Gln) + 130 tRNA(Glu) + 73 tRNA(Gly) + 60 tRNA(His) + 103 tRNA(Ile) + 168 tRNA(Leu) + 128 tRNA(Lys) + 32 tRNA(Met) + 75 tRNA(Phe) + 64 tRNA(Pro) + 155 tRNA(Ser) + 70 tRNA(Thr) + 30 tRNA(Trp) + 46 tRNA(Tyr) + 64 tRNA(Val) + YKR031C_peptide  (cytoplasm)

18695. r_YKR039W_peptide_translation
   2414 H2O + 1207 ATP + 1207 GTP + 54 Ala-tRNA(Ala) + 19 Arg-tRNA(Arg) + 20 Asn-tRNA(Asn) + 20 Asp-tRNA(Asp) + 6 Cys-tRNA(Cys) + 10 Gln-tRNA(Gln) + 27 Glu-tRNA(Glu) + 60 Gly-tRNA(Gly) + 8 His-tRNA(His) + 54 Ile-tRNA(Ile) + 52 Leu-tRNA(Leu) + 33 Lys-tRNA(Lys) + 16 Met-tRNA(Met) + 41 Phe-tRNA(Phe) + 26 Pro-tRNA(Pro) + 46 Ser-tRNA(Ser) + 29 Thr-tRNA(Thr) + 15 Trp-tRNA(Trp) + 19 Tyr-tRNA(Tyr) + 48 Val-tRNA(Val) => 2414 H+ + 2414 phosphate + 1207 ADP + 1207 GDP + 54 tRNA(Ala) + 19 tRNA(Arg) + 20 tRNA(Asn) + 20 tRNA(Asp) + 6 tRNA(Cys) + 10 tRNA(Gln) + 27 tRNA(Glu) + 60 tRNA(Gly) + 8 tRNA(His) + 54 tRNA(Ile) + 52 tRNA(Leu) + 33 tRNA(Lys) + 16 tRNA(Met) + 41 tRNA(Phe) + 26 tRNA(Pro) + 46 tRNA(Ser) + 29 tRNA(Thr) + 15 tRNA(Trp) + 19 tRNA(Tyr) + 48 tRNA(Val) + YKR039W_peptide  (cytoplasm)

18696. r_YKR043C_peptide_translation
   1090 H2O + 545 ATP + 545 GTP + 13 Ala-tRNA(Ala) + 22 Arg-tRNA(Arg) + 10 Asn-tRNA(Asn) + 18 Asp-tRNA(Asp) + 4 Cys-tRNA(Cys) + 13 Gln-tRNA(Gln) + 22 Glu-tRNA(Glu) + 21 Gly-tRNA(Gly) + 9 His-tRNA(His) + 17 Ile-tRNA(Ile) + 26 Leu-tRNA(Leu) + 10 Lys-tRNA(Lys) + 5 Met-tRNA(Met) + 8 Phe-tRNA(Phe) + 14 Pro-tRNA(Pro) + 15 Ser-tRNA(Ser) + 14 Thr-tRNA(Thr) + 5 Trp-tRNA(Trp) + 10 Tyr-tRNA(Tyr) + 16 Val-tRNA(Val) => 1090 H+ + 1090 phosphate + 545 ADP + 545 GDP + 13 tRNA(Ala) + 22 tRNA(Arg) + 10 tRNA(Asn) + 18 tRNA(Asp) + 4 tRNA(Cys) + 13 tRNA(Gln) + 22 tRNA(Glu) + 21 tRNA(Gly) + 9 tRNA(His) + 17 tRNA(Ile) + 26 tRNA(Leu) + 10 tRNA(Lys) + 5 tRNA(Met) + 8 tRNA(Phe) + 14 tRNA(Pro) + 15 tRNA(Ser) + 14 tRNA(Thr) + 5 tRNA(Trp) + 10 tRNA(Tyr) + 16 tRNA(Val) + YKR043C_peptide  (cytoplasm)

18697. r_YKR052C_peptide_translation
   1222 H2O + 611 ATP + 611 GTP + 38 Ala-tRNA(Ala) + 9 Arg-tRNA(Arg) + 14 Asn-tRNA(Asn) + 8 Asp-tRNA(Asp) + 6 Cys-tRNA(Cys) + 12 Gln-tRNA(Gln) + 14 Glu-tRNA(Glu) + 19 Gly-tRNA(Gly) + 8 His-tRNA(His) + 23 Ile-tRNA(Ile) + 25 Leu-tRNA(Leu) + 15 Lys-tRNA(Lys) + 14 Met-tRNA(Met) + 15 Phe-tRNA(Phe) + 14 Pro-tRNA(Pro) + 22 Ser-tRNA(Ser) + 22 Thr-tRNA(Thr) + 5 Trp-tRNA(Trp) + 10 Tyr-tRNA(Tyr) + 12 Val-tRNA(Val) => 1222 H+ + 1222 phosphate + 611 ADP + 611 GDP + 38 tRNA(Ala) + 9 tRNA(Arg) + 14 tRNA(Asn) + 8 tRNA(Asp) + 6 tRNA(Cys) + 12 tRNA(Gln) + 14 tRNA(Glu) + 19 tRNA(Gly) + 8 tRNA(His) + 23 tRNA(Ile) + 25 tRNA(Leu) + 15 tRNA(Lys) + 14 tRNA(Met) + 15 tRNA(Phe) + 14 tRNA(Pro) + 22 tRNA(Ser) + 22 tRNA(Thr) + 5 tRNA(Trp) + 10 tRNA(Tyr) + 12 tRNA(Val) + YKR052C_peptide  (cytoplasm)

18698. r_YKR053C_peptide_translation
   1622 H2O + 811 ATP + 811 GTP + 17 Ala-tRNA(Ala) + 21 Arg-tRNA(Arg) + 8 Asn-tRNA(Asn) + 18 Asp-tRNA(Asp) + 11 Cys-tRNA(Cys) + 8 Gln-tRNA(Gln) + 17 Glu-tRNA(Glu) + 24 Gly-tRNA(Gly) + 14 His-tRNA(His) + 22 Ile-tRNA(Ile) + 49 Leu-tRNA(Leu) + 15 Lys-tRNA(Lys) + 10 Met-tRNA(Met) + 27 Phe-tRNA(Phe) + 18 Pro-tRNA(Pro) + 31 Ser-tRNA(Ser) + 26 Thr-tRNA(Thr) + 12 Trp-tRNA(Trp) + 20 Tyr-tRNA(Tyr) + 37 Val-tRNA(Val) => 1622 H+ + 1622 phosphate + 811 ADP + 811 GDP + 17 tRNA(Ala) + 21 tRNA(Arg) + 8 tRNA(Asn) + 18 tRNA(Asp) + 11 tRNA(Cys) + 8 tRNA(Gln) + 17 tRNA(Glu) + 24 tRNA(Gly) + 14 tRNA(His) + 22 tRNA(Ile) + 49 tRNA(Leu) + 15 tRNA(Lys) + 10 tRNA(Met) + 27 tRNA(Phe) + 18 tRNA(Pro) + 31 tRNA(Ser) + 26 tRNA(Thr) + 12 tRNA(Trp) + 20 tRNA(Tyr) + 37 tRNA(Val) + YKR053C_peptide  (cytoplasm)

18699. r_YKR058W_peptide_translation
   2470 H2O + 1235 ATP + 1235 GTP + 29 Ala-tRNA(Ala) + 8 Arg-tRNA(Arg) + 57 Asn-tRNA(Asn) + 51 Asp-tRNA(Asp) + 5 Cys-tRNA(Cys) + 32 Gln-tRNA(Gln) + 63 Glu-tRNA(Glu) + 16 Gly-tRNA(Gly) + 10 His-tRNA(His) + 33 Ile-tRNA(Ile) + 46 Leu-tRNA(Leu) + 37 Lys-tRNA(Lys) + 9 Met-tRNA(Met) + 26 Phe-tRNA(Phe) + 35 Pro-tRNA(Pro) + 63 Ser-tRNA(Ser) + 40 Thr-tRNA(Thr) + 8 Trp-tRNA(Trp) + 18 Tyr-tRNA(Tyr) + 31 Val-tRNA(Val) => 2470 H+ + 2470 phosphate + 1235 ADP + 1235 GDP + 29 tRNA(Ala) + 8 tRNA(Arg) + 57 tRNA(Asn) + 51 tRNA(Asp) + 5 tRNA(Cys) + 32 tRNA(Gln) + 63 tRNA(Glu) + 16 tRNA(Gly) + 10 tRNA(His) + 33 tRNA(Ile) + 46 tRNA(Leu) + 37 tRNA(Lys) + 9 tRNA(Met) + 26 tRNA(Phe) + 35 tRNA(Pro) + 63 tRNA(Ser) + 40 tRNA(Thr) + 8 tRNA(Trp) + 18 tRNA(Tyr) + 31 tRNA(Val) + YKR058W_peptide  (cytoplasm)

18700. r_YKR061W_peptide_translation
   1706 H2O + 853 ATP + 853 GTP + 17 Ala-tRNA(Ala) + 27 Arg-tRNA(Arg) + 26 Asn-tRNA(Asn) + 28 Asp-tRNA(Asp) + 10 Cys-tRNA(Cys) + 15 Gln-tRNA(Gln) + 30 Glu-tRNA(Glu) + 19 Gly-tRNA(Gly) + 7 His-tRNA(His) + 20 Ile-tRNA(Ile) + 41 Leu-tRNA(Leu) + 23 Lys-tRNA(Lys) + 12 Met-tRNA(Met) + 36 Phe-tRNA(Phe) + 14 Pro-tRNA(Pro) + 32 Ser-tRNA(Ser) + 17 Thr-tRNA(Thr) + 10 Trp-tRNA(Trp) + 26 Tyr-tRNA(Tyr) + 16 Val-tRNA(Val) => 1706 H+ + 1706 phosphate + 853 ADP + 853 GDP + 17 tRNA(Ala) + 27 tRNA(Arg) + 26 tRNA(Asn) + 28 tRNA(Asp) + 10 tRNA(Cys) + 15 tRNA(Gln) + 30 tRNA(Glu) + 19 tRNA(Gly) + 7 tRNA(His) + 20 tRNA(Ile) + 41 tRNA(Leu) + 23 tRNA(Lys) + 12 tRNA(Met) + 36 tRNA(Phe) + 14 tRNA(Pro) + 32 tRNA(Ser) + 17 tRNA(Thr) + 10 tRNA(Trp) + 26 tRNA(Tyr) + 16 tRNA(Val) + YKR061W_peptide  (cytoplasm)

18701. r_YKR066C_peptide_translation
   1450 H2O + 725 ATP + 725 GTP + 33 Ala-tRNA(Ala) + 14 Arg-tRNA(Arg) + 23 Asn-tRNA(Asn) + 25 Asp-tRNA(Asp) + Cys-tRNA(Cys) + 11 Gln-tRNA(Gln) + 20 Glu-tRNA(Glu) + 30 Gly-tRNA(Gly) + 8 His-tRNA(His) + 9 Ile-tRNA(Ile) + 31 Leu-tRNA(Leu) + 26 Lys-tRNA(Lys) + 7 Met-tRNA(Met) + 20 Phe-tRNA(Phe) + 18 Pro-tRNA(Pro) + 26 Ser-tRNA(Ser) + 20 Thr-tRNA(Thr) + 9 Trp-tRNA(Trp) + 16 Tyr-tRNA(Tyr) + 15 Val-tRNA(Val) => 1450 H+ + 1450 phosphate + 725 ADP + 725 GDP + 33 tRNA(Ala) + 14 tRNA(Arg) + 23 tRNA(Asn) + 25 tRNA(Asp) + tRNA(Cys) + 11 tRNA(Gln) + 20 tRNA(Glu) + 30 tRNA(Gly) + 8 tRNA(His) + 9 tRNA(Ile) + 31 tRNA(Leu) + 26 tRNA(Lys) + 7 tRNA(Met) + 20 tRNA(Phe) + 18 tRNA(Pro) + 26 tRNA(Ser) + 20 tRNA(Thr) + 9 tRNA(Trp) + 16 tRNA(Tyr) + 15 tRNA(Val) + YKR066C_peptide  (cytoplasm)

18702. r_YKR067W_peptide_translation
   2978 H2O + 1489 ATP + 1489 GTP + 47 Ala-tRNA(Ala) + 41 Arg-tRNA(Arg) + 32 Asn-tRNA(Asn) + 36 Asp-tRNA(Asp) + 8 Cys-tRNA(Cys) + 19 Gln-tRNA(Gln) + 37 Glu-tRNA(Glu) + 34 Gly-tRNA(Gly) + 16 His-tRNA(His) + 57 Ile-tRNA(Ile) + 72 Leu-tRNA(Leu) + 61 Lys-tRNA(Lys) + 11 Met-tRNA(Met) + 39 Phe-tRNA(Phe) + 41 Pro-tRNA(Pro) + 68 Ser-tRNA(Ser) + 39 Thr-tRNA(Thr) + 4 Trp-tRNA(Trp) + 27 Tyr-tRNA(Tyr) + 55 Val-tRNA(Val) => 2978 H+ + 2978 phosphate + 1489 ADP + 1489 GDP + 47 tRNA(Ala) + 41 tRNA(Arg) + 32 tRNA(Asn) + 36 tRNA(Asp) + 8 tRNA(Cys) + 19 tRNA(Gln) + 37 tRNA(Glu) + 34 tRNA(Gly) + 16 tRNA(His) + 57 tRNA(Ile) + 72 tRNA(Leu) + 61 tRNA(Lys) + 11 tRNA(Met) + 39 tRNA(Phe) + 41 tRNA(Pro) + 68 tRNA(Ser) + 39 tRNA(Thr) + 4 tRNA(Trp) + 27 tRNA(Tyr) + 55 tRNA(Val) + YKR067W_peptide  (cytoplasm)

18703. r_YKR069W_peptide_translation
   2378 H2O + 1189 ATP + 1189 GTP + 25 Ala-tRNA(Ala) + 29 Arg-tRNA(Arg) + 23 Asn-tRNA(Asn) + 32 Asp-tRNA(Asp) + 7 Cys-tRNA(Cys) + 22 Gln-tRNA(Gln) + 44 Glu-tRNA(Glu) + 44 Gly-tRNA(Gly) + 10 His-tRNA(His) + 45 Ile-tRNA(Ile) + 62 Leu-tRNA(Leu) + 42 Lys-tRNA(Lys) + 10 Met-tRNA(Met) + 27 Phe-tRNA(Phe) + 34 Pro-tRNA(Pro) + 39 Ser-tRNA(Ser) + 35 Thr-tRNA(Thr) + 6 Trp-tRNA(Trp) + 10 Tyr-tRNA(Tyr) + 48 Val-tRNA(Val) => 2378 H+ + 2378 phosphate + 1189 ADP + 1189 GDP + 25 tRNA(Ala) + 29 tRNA(Arg) + 23 tRNA(Asn) + 32 tRNA(Asp) + 7 tRNA(Cys) + 22 tRNA(Gln) + 44 tRNA(Glu) + 44 tRNA(Gly) + 10 tRNA(His) + 45 tRNA(Ile) + 62 tRNA(Leu) + 42 tRNA(Lys) + 10 tRNA(Met) + 27 tRNA(Phe) + 34 tRNA(Pro) + 39 tRNA(Ser) + 35 tRNA(Thr) + 6 tRNA(Trp) + 10 tRNA(Tyr) + 48 tRNA(Val) + YKR069W_peptide  (cytoplasm)

18704. r_YKR072C_peptide_translation
   2254 H2O + 1127 ATP + 1127 GTP + 28 Ala-tRNA(Ala) + 18 Arg-tRNA(Arg) + 35 Asn-tRNA(Asn) + 64 Asp-tRNA(Asp) + 3 Cys-tRNA(Cys) + 28 Gln-tRNA(Gln) + 39 Glu-tRNA(Glu) + 23 Gly-tRNA(Gly) + 8 His-tRNA(His) + 37 Ile-tRNA(Ile) + 35 Leu-tRNA(Leu) + 45 Lys-tRNA(Lys) + 17 Met-tRNA(Met) + 8 Phe-tRNA(Phe) + 37 Pro-tRNA(Pro) + 49 Ser-tRNA(Ser) + 45 Thr-tRNA(Thr) + 7 Trp-tRNA(Trp) + 6 Tyr-tRNA(Tyr) + 31 Val-tRNA(Val) => 2254 H+ + 2254 phosphate + 1127 ADP + 1127 GDP + 28 tRNA(Ala) + 18 tRNA(Arg) + 35 tRNA(Asn) + 64 tRNA(Asp) + 3 tRNA(Cys) + 28 tRNA(Gln) + 39 tRNA(Glu) + 23 tRNA(Gly) + 8 tRNA(His) + 37 tRNA(Ile) + 35 tRNA(Leu) + 45 tRNA(Lys) + 17 tRNA(Met) + 8 tRNA(Phe) + 37 tRNA(Pro) + 49 tRNA(Ser) + 45 tRNA(Thr) + 7 tRNA(Trp) + 6 tRNA(Tyr) + 31 tRNA(Val) + YKR072C_peptide  (cytoplasm)

18705. r_YKR076W_peptide_translation
   1486 H2O + 743 ATP + 743 GTP + 19 Ala-tRNA(Ala) + 20 Arg-tRNA(Arg) + 15 Asn-tRNA(Asn) + 29 Asp-tRNA(Asp) + 3 Cys-tRNA(Cys) + 12 Gln-tRNA(Gln) + 23 Glu-tRNA(Glu) + 17 Gly-tRNA(Gly) + 14 His-tRNA(His) + 23 Ile-tRNA(Ile) + 27 Leu-tRNA(Leu) + 28 Lys-tRNA(Lys) + 4 Met-tRNA(Met) + 20 Phe-tRNA(Phe) + 14 Pro-tRNA(Pro) + 27 Ser-tRNA(Ser) + 23 Thr-tRNA(Thr) + 10 Trp-tRNA(Trp) + 20 Tyr-tRNA(Tyr) + 23 Val-tRNA(Val) => 1486 H+ + 1486 phosphate + 743 ADP + 743 GDP + 19 tRNA(Ala) + 20 tRNA(Arg) + 15 tRNA(Asn) + 29 tRNA(Asp) + 3 tRNA(Cys) + 12 tRNA(Gln) + 23 tRNA(Glu) + 17 tRNA(Gly) + 14 tRNA(His) + 23 tRNA(Ile) + 27 tRNA(Leu) + 28 tRNA(Lys) + 4 tRNA(Met) + 20 tRNA(Phe) + 14 tRNA(Pro) + 27 tRNA(Ser) + 23 tRNA(Thr) + 10 tRNA(Trp) + 20 tRNA(Tyr) + 23 tRNA(Val) + YKR076W_peptide  (cytoplasm)

18706. r_YKR080W_peptide_translation
   1286 H2O + 643 ATP + 643 GTP + 18 Ala-tRNA(Ala) + 12 Arg-tRNA(Arg) + 26 Asn-tRNA(Asn) + 17 Asp-tRNA(Asp) + 6 Cys-tRNA(Cys) + 9 Gln-tRNA(Gln) + 24 Glu-tRNA(Glu) + 18 Gly-tRNA(Gly) + 5 His-tRNA(His) + 19 Ile-tRNA(Ile) + 33 Leu-tRNA(Leu) + 28 Lys-tRNA(Lys) + 8 Met-tRNA(Met) + 11 Phe-tRNA(Phe) + 11 Pro-tRNA(Pro) + 16 Ser-tRNA(Ser) + 15 Thr-tRNA(Thr) + Trp-tRNA(Trp) + 16 Tyr-tRNA(Tyr) + 28 Val-tRNA(Val) => 1286 H+ + 1286 phosphate + 643 ADP + 643 GDP + 18 tRNA(Ala) + 12 tRNA(Arg) + 26 tRNA(Asn) + 17 tRNA(Asp) + 6 tRNA(Cys) + 9 tRNA(Gln) + 24 tRNA(Glu) + 18 tRNA(Gly) + 5 tRNA(His) + 19 tRNA(Ile) + 33 tRNA(Leu) + 28 tRNA(Lys) + 8 tRNA(Met) + 11 tRNA(Phe) + 11 tRNA(Pro) + 16 tRNA(Ser) + 15 tRNA(Thr) + tRNA(Trp) + 16 tRNA(Tyr) + 28 tRNA(Val) + YKR080W_peptide  (cytoplasm)

18707. r_YKR089C_peptide_translation
   3646 H2O + 1823 ATP + 1823 GTP + 38 Ala-tRNA(Ala) + 51 Arg-tRNA(Arg) + 57 Asn-tRNA(Asn) + 53 Asp-tRNA(Asp) + 9 Cys-tRNA(Cys) + 30 Gln-tRNA(Gln) + 57 Glu-tRNA(Glu) + 46 Gly-tRNA(Gly) + 23 His-tRNA(His) + 62 Ile-tRNA(Ile) + 96 Leu-tRNA(Leu) + 62 Lys-tRNA(Lys) + 23 Met-tRNA(Met) + 37 Phe-tRNA(Phe) + 41 Pro-tRNA(Pro) + 103 Ser-tRNA(Ser) + 56 Thr-tRNA(Thr) + 8 Trp-tRNA(Trp) + 22 Tyr-tRNA(Tyr) + 37 Val-tRNA(Val) => 3646 H+ + 3646 phosphate + 1823 ADP + 1823 GDP + 38 tRNA(Ala) + 51 tRNA(Arg) + 57 tRNA(Asn) + 53 tRNA(Asp) + 9 tRNA(Cys) + 30 tRNA(Gln) + 57 tRNA(Glu) + 46 tRNA(Gly) + 23 tRNA(His) + 62 tRNA(Ile) + 96 tRNA(Leu) + 62 tRNA(Lys) + 23 tRNA(Met) + 37 tRNA(Phe) + 41 tRNA(Pro) + 103 tRNA(Ser) + 56 tRNA(Thr) + 8 tRNA(Trp) + 22 tRNA(Tyr) + 37 tRNA(Val) + YKR089C_peptide  (cytoplasm)

18708. r_YKR093W_peptide_translation
   2410 H2O + 1205 ATP + 1205 GTP + 45 Ala-tRNA(Ala) + 13 Arg-tRNA(Arg) + 25 Asn-tRNA(Asn) + 26 Asp-tRNA(Asp) + 12 Cys-tRNA(Cys) + 17 Gln-tRNA(Gln) + 34 Glu-tRNA(Glu) + 36 Gly-tRNA(Gly) + 8 His-tRNA(His) + 54 Ile-tRNA(Ile) + 43 Leu-tRNA(Leu) + 34 Lys-tRNA(Lys) + 19 Met-tRNA(Met) + 51 Phe-tRNA(Phe) + 34 Pro-tRNA(Pro) + 44 Ser-tRNA(Ser) + 32 Thr-tRNA(Thr) + 13 Trp-tRNA(Trp) + 29 Tyr-tRNA(Tyr) + 33 Val-tRNA(Val) => 2410 H+ + 2410 phosphate + 1205 ADP + 1205 GDP + 45 tRNA(Ala) + 13 tRNA(Arg) + 25 tRNA(Asn) + 26 tRNA(Asp) + 12 tRNA(Cys) + 17 tRNA(Gln) + 34 tRNA(Glu) + 36 tRNA(Gly) + 8 tRNA(His) + 54 tRNA(Ile) + 43 tRNA(Leu) + 34 tRNA(Lys) + 19 tRNA(Met) + 51 tRNA(Phe) + 34 tRNA(Pro) + 44 tRNA(Ser) + 32 tRNA(Thr) + 13 tRNA(Trp) + 29 tRNA(Tyr) + 33 tRNA(Val) + YKR093W_peptide  (cytoplasm)

18709. r_YKR097W_peptide_translation
   2202 H2O + 1101 ATP + 1101 GTP + 43 Ala-tRNA(Ala) + 21 Arg-tRNA(Arg) + 27 Asn-tRNA(Asn) + 27 Asp-tRNA(Asp) + 10 Cys-tRNA(Cys) + 15 Gln-tRNA(Gln) + 36 Glu-tRNA(Glu) + 36 Gly-tRNA(Gly) + 16 His-tRNA(His) + 36 Ile-tRNA(Ile) + 40 Leu-tRNA(Leu) + 32 Lys-tRNA(Lys) + 15 Met-tRNA(Met) + 21 Phe-tRNA(Phe) + 31 Pro-tRNA(Pro) + 42 Ser-tRNA(Ser) + 39 Thr-tRNA(Thr) + 8 Trp-tRNA(Trp) + 22 Tyr-tRNA(Tyr) + 33 Val-tRNA(Val) => 2202 H+ + 2202 phosphate + 1101 ADP + 1101 GDP + 43 tRNA(Ala) + 21 tRNA(Arg) + 27 tRNA(Asn) + 27 tRNA(Asp) + 10 tRNA(Cys) + 15 tRNA(Gln) + 36 tRNA(Glu) + 36 tRNA(Gly) + 16 tRNA(His) + 36 tRNA(Ile) + 40 tRNA(Leu) + 32 tRNA(Lys) + 15 tRNA(Met) + 21 tRNA(Phe) + 31 tRNA(Pro) + 42 tRNA(Ser) + 39 tRNA(Thr) + 8 tRNA(Trp) + 22 tRNA(Tyr) + 33 tRNA(Val) + YKR097W_peptide  (cytoplasm)

18710. r_YLL001W_peptide_translation
   3034 H2O + 1517 ATP + 1517 GTP + 32 Ala-tRNA(Ala) + 38 Arg-tRNA(Arg) + 44 Asn-tRNA(Asn) + 57 Asp-tRNA(Asp) + 10 Cys-tRNA(Cys) + 28 Gln-tRNA(Gln) + 54 Glu-tRNA(Glu) + 41 Gly-tRNA(Gly) + 9 His-tRNA(His) + 60 Ile-tRNA(Ile) + 91 Leu-tRNA(Leu) + 57 Lys-tRNA(Lys) + 12 Met-tRNA(Met) + 22 Phe-tRNA(Phe) + 34 Pro-tRNA(Pro) + 59 Ser-tRNA(Ser) + 43 Thr-tRNA(Thr) + Trp-tRNA(Trp) + 22 Tyr-tRNA(Tyr) + 44 Val-tRNA(Val) => 3034 H+ + 3034 phosphate + 1517 ADP + 1517 GDP + 32 tRNA(Ala) + 38 tRNA(Arg) + 44 tRNA(Asn) + 57 tRNA(Asp) + 10 tRNA(Cys) + 28 tRNA(Gln) + 54 tRNA(Glu) + 41 tRNA(Gly) + 9 tRNA(His) + 60 tRNA(Ile) + 91 tRNA(Leu) + 57 tRNA(Lys) + 12 tRNA(Met) + 22 tRNA(Phe) + 34 tRNA(Pro) + 59 tRNA(Ser) + 43 tRNA(Thr) + tRNA(Trp) + 22 tRNA(Tyr) + 44 tRNA(Val) + YLL001W_peptide  (cytoplasm)

18711. r_YLL012W_peptide_translation
   2298 H2O + 1149 ATP + 1149 GTP + 27 Ala-tRNA(Ala) + 23 Arg-tRNA(Arg) + 37 Asn-tRNA(Asn) + 34 Asp-tRNA(Asp) + 7 Cys-tRNA(Cys) + 14 Gln-tRNA(Gln) + 38 Glu-tRNA(Glu) + 23 Gly-tRNA(Gly) + 21 His-tRNA(His) + 31 Ile-tRNA(Ile) + 58 Leu-tRNA(Leu) + 40 Lys-tRNA(Lys) + 12 Met-tRNA(Met) + 39 Phe-tRNA(Phe) + 23 Pro-tRNA(Pro) + 41 Ser-tRNA(Ser) + 30 Thr-tRNA(Thr) + 13 Trp-tRNA(Trp) + 21 Tyr-tRNA(Tyr) + 42 Val-tRNA(Val) => 2298 H+ + 2298 phosphate + 1149 ADP + 1149 GDP + 27 tRNA(Ala) + 23 tRNA(Arg) + 37 tRNA(Asn) + 34 tRNA(Asp) + 7 tRNA(Cys) + 14 tRNA(Gln) + 38 tRNA(Glu) + 23 tRNA(Gly) + 21 tRNA(His) + 31 tRNA(Ile) + 58 tRNA(Leu) + 40 tRNA(Lys) + 12 tRNA(Met) + 39 tRNA(Phe) + 23 tRNA(Pro) + 41 tRNA(Ser) + 30 tRNA(Thr) + 13 tRNA(Trp) + 21 tRNA(Tyr) + 42 tRNA(Val) + YLL012W_peptide  (cytoplasm)

18712. r_YLL015W_peptide_translation
   6242 H2O + 3121 ATP + 3121 GTP + 77 Ala-tRNA(Ala) + 72 Arg-tRNA(Arg) + 87 Asn-tRNA(Asn) + 72 Asp-tRNA(Asp) + 17 Cys-tRNA(Cys) + 45 Gln-tRNA(Gln) + 94 Glu-tRNA(Glu) + 73 Gly-tRNA(Gly) + 16 His-tRNA(His) + 139 Ile-tRNA(Ile) + 186 Leu-tRNA(Leu) + 96 Lys-tRNA(Lys) + 40 Met-tRNA(Met) + 76 Phe-tRNA(Phe) + 57 Pro-tRNA(Pro) + 146 Ser-tRNA(Ser) + 81 Thr-tRNA(Thr) + 20 Trp-tRNA(Trp) + 61 Tyr-tRNA(Tyr) + 105 Val-tRNA(Val) => 6242 H+ + 6242 phosphate + 3121 ADP + 3121 GDP + 77 tRNA(Ala) + 72 tRNA(Arg) + 87 tRNA(Asn) + 72 tRNA(Asp) + 17 tRNA(Cys) + 45 tRNA(Gln) + 94 tRNA(Glu) + 73 tRNA(Gly) + 16 tRNA(His) + 139 tRNA(Ile) + 186 tRNA(Leu) + 96 tRNA(Lys) + 40 tRNA(Met) + 76 tRNA(Phe) + 57 tRNA(Pro) + 146 tRNA(Ser) + 81 tRNA(Thr) + 20 tRNA(Trp) + 61 tRNA(Tyr) + 105 tRNA(Val) + YLL015W_peptide  (cytoplasm)

18713. r_YLL018C_peptide_translation
   2234 H2O + 1117 ATP + 1117 GTP + 43 Ala-tRNA(Ala) + 36 Arg-tRNA(Arg) + 16 Asn-tRNA(Asn) + 33 Asp-tRNA(Asp) + 3 Cys-tRNA(Cys) + 23 Gln-tRNA(Gln) + 57 Glu-tRNA(Glu) + 32 Gly-tRNA(Gly) + 12 His-tRNA(His) + 28 Ile-tRNA(Ile) + 56 Leu-tRNA(Leu) + 48 Lys-tRNA(Lys) + 12 Met-tRNA(Met) + 28 Phe-tRNA(Phe) + 26 Pro-tRNA(Pro) + 28 Ser-tRNA(Ser) + 25 Thr-tRNA(Thr) + Trp-tRNA(Trp) + 18 Tyr-tRNA(Tyr) + 33 Val-tRNA(Val) => 2234 H+ + 2234 phosphate + 1117 ADP + 1117 GDP + 43 tRNA(Ala) + 36 tRNA(Arg) + 16 tRNA(Asn) + 33 tRNA(Asp) + 3 tRNA(Cys) + 23 tRNA(Gln) + 57 tRNA(Glu) + 32 tRNA(Gly) + 12 tRNA(His) + 28 tRNA(Ile) + 56 tRNA(Leu) + 48 tRNA(Lys) + 12 tRNA(Met) + 28 tRNA(Phe) + 26 tRNA(Pro) + 28 tRNA(Ser) + 25 tRNA(Thr) + tRNA(Trp) + 18 tRNA(Tyr) + 33 tRNA(Val) + YLL018C_peptide  (cytoplasm)

18714. r_YLL018C_A_peptide_translation
   398 H2O + 199 ATP + 199 GTP + 5 Ala-tRNA(Ala) + 5 Arg-tRNA(Arg) + 7 Asn-tRNA(Asn) + 9 Asp-tRNA(Asp) + 4 Cys-tRNA(Cys) + 4 Gln-tRNA(Gln) + 6 Glu-tRNA(Glu) + 7 Gly-tRNA(Gly) + 3 His-tRNA(His) + Ile-tRNA(Ile) + 11 Leu-tRNA(Leu) + 6 Lys-tRNA(Lys) + 7 Met-tRNA(Met) + Phe-tRNA(Phe) + 7 Pro-tRNA(Pro) + 6 Ser-tRNA(Ser) + 4 Thr-tRNA(Thr) + Trp-tRNA(Trp) + 4 Tyr-tRNA(Tyr) + Val-tRNA(Val) => 398 H+ + 398 phosphate + 199 ADP + 199 GDP + 5 tRNA(Ala) + 5 tRNA(Arg) + 7 tRNA(Asn) + 9 tRNA(Asp) + 4 tRNA(Cys) + 4 tRNA(Gln) + 6 tRNA(Glu) + 7 tRNA(Gly) + 3 tRNA(His) + tRNA(Ile) + 11 tRNA(Leu) + 6 tRNA(Lys) + 7 tRNA(Met) + tRNA(Phe) + 7 tRNA(Pro) + 6 tRNA(Ser) + 4 tRNA(Thr) + tRNA(Trp) + 4 tRNA(Tyr) + tRNA(Val) + YLL018C_A_peptide  (cytoplasm)

18715. r_YLL028W_peptide_translation
   2350 H2O + 1175 ATP + 1175 GTP + 59 Ala-tRNA(Ala) + 20 Arg-tRNA(Arg) + 19 Asn-tRNA(Asn) + 18 Asp-tRNA(Asp) + 12 Cys-tRNA(Cys) + 8 Gln-tRNA(Gln) + 26 Glu-tRNA(Glu) + 48 Gly-tRNA(Gly) + 11 His-tRNA(His) + 43 Ile-tRNA(Ile) + 58 Leu-tRNA(Leu) + 21 Lys-tRNA(Lys) + 22 Met-tRNA(Met) + 40 Phe-tRNA(Phe) + 33 Pro-tRNA(Pro) + 35 Ser-tRNA(Ser) + 33 Thr-tRNA(Thr) + 9 Trp-tRNA(Trp) + 26 Tyr-tRNA(Tyr) + 46 Val-tRNA(Val) => 2350 H+ + 2350 phosphate + 1175 ADP + 1175 GDP + 59 tRNA(Ala) + 20 tRNA(Arg) + 19 tRNA(Asn) + 18 tRNA(Asp) + 12 tRNA(Cys) + 8 tRNA(Gln) + 26 tRNA(Glu) + 48 tRNA(Gly) + 11 tRNA(His) + 43 tRNA(Ile) + 58 tRNA(Leu) + 21 tRNA(Lys) + 22 tRNA(Met) + 40 tRNA(Phe) + 33 tRNA(Pro) + 35 tRNA(Ser) + 33 tRNA(Thr) + 9 tRNA(Trp) + 26 tRNA(Tyr) + 46 tRNA(Val) + YLL028W_peptide  (cytoplasm)

18716. r_YLL031C_peptide_translation
   4074 H2O + 2037 ATP + 2037 GTP + 50 Ala-tRNA(Ala) + 28 Arg-tRNA(Arg) + 56 Asn-tRNA(Asn) + 53 Asp-tRNA(Asp) + 12 Cys-tRNA(Cys) + 35 Gln-tRNA(Gln) + 34 Glu-tRNA(Glu) + 52 Gly-tRNA(Gly) + 30 His-tRNA(His) + 107 Ile-tRNA(Ile) + 131 Leu-tRNA(Leu) + 46 Lys-tRNA(Lys) + 23 Met-tRNA(Met) + 71 Phe-tRNA(Phe) + 38 Pro-tRNA(Pro) + 77 Ser-tRNA(Ser) + 68 Thr-tRNA(Thr) + 22 Trp-tRNA(Trp) + 32 Tyr-tRNA(Tyr) + 53 Val-tRNA(Val) => 4074 H+ + 4074 phosphate + 2037 ADP + 2037 GDP + 50 tRNA(Ala) + 28 tRNA(Arg) + 56 tRNA(Asn) + 53 tRNA(Asp) + 12 tRNA(Cys) + 35 tRNA(Gln) + 34 tRNA(Glu) + 52 tRNA(Gly) + 30 tRNA(His) + 107 tRNA(Ile) + 131 tRNA(Leu) + 46 tRNA(Lys) + 23 tRNA(Met) + 71 tRNA(Phe) + 38 tRNA(Pro) + 77 tRNA(Ser) + 68 tRNA(Thr) + 22 tRNA(Trp) + 32 tRNA(Tyr) + 53 tRNA(Val) + YLL031C_peptide  (cytoplasm)

18717. r_YLL041C_peptide_translation
   1070 H2O + 535 ATP + 535 GTP + 19 Ala-tRNA(Ala) + 15 Arg-tRNA(Arg) + 12 Asn-tRNA(Asn) + 14 Asp-tRNA(Asp) + 15 Cys-tRNA(Cys) + 14 Gln-tRNA(Gln) + 9 Glu-tRNA(Glu) + 11 Gly-tRNA(Gly) + 4 His-tRNA(His) + 14 Ile-tRNA(Ile) + 29 Leu-tRNA(Leu) + 21 Lys-tRNA(Lys) + 10 Met-tRNA(Met) + 7 Phe-tRNA(Phe) + 14 Pro-tRNA(Pro) + 17 Ser-tRNA(Ser) + 18 Thr-tRNA(Thr) + 4 Trp-tRNA(Trp) + 11 Tyr-tRNA(Tyr) + 9 Val-tRNA(Val) => 1070 H+ + 1070 phosphate + 535 ADP + 535 GDP + 19 tRNA(Ala) + 15 tRNA(Arg) + 12 tRNA(Asn) + 14 tRNA(Asp) + 15 tRNA(Cys) + 14 tRNA(Gln) + 9 tRNA(Glu) + 11 tRNA(Gly) + 4 tRNA(His) + 14 tRNA(Ile) + 29 tRNA(Leu) + 21 tRNA(Lys) + 10 tRNA(Met) + 7 tRNA(Phe) + 14 tRNA(Pro) + 17 tRNA(Ser) + 18 tRNA(Thr) + 4 tRNA(Trp) + 11 tRNA(Tyr) + 9 tRNA(Val) + YLL041C_peptide  (cytoplasm)

18718. r_YLL043W_peptide_translation
   2682 H2O + 1341 ATP + 1341 GTP + 51 Ala-tRNA(Ala) + 29 Arg-tRNA(Arg) + 55 Asn-tRNA(Asn) + 35 Asp-tRNA(Asp) + 6 Cys-tRNA(Cys) + 25 Gln-tRNA(Gln) + 28 Glu-tRNA(Glu) + 49 Gly-tRNA(Gly) + 18 His-tRNA(His) + 29 Ile-tRNA(Ile) + 41 Leu-tRNA(Leu) + 29 Lys-tRNA(Lys) + 23 Met-tRNA(Met) + 32 Phe-tRNA(Phe) + 34 Pro-tRNA(Pro) + 69 Ser-tRNA(Ser) + 43 Thr-tRNA(Thr) + 10 Trp-tRNA(Trp) + 25 Tyr-tRNA(Tyr) + 39 Val-tRNA(Val) => 2682 H+ + 2682 phosphate + 1341 ADP + 1341 GDP + 51 tRNA(Ala) + 29 tRNA(Arg) + 55 tRNA(Asn) + 35 tRNA(Asp) + 6 tRNA(Cys) + 25 tRNA(Gln) + 28 tRNA(Glu) + 49 tRNA(Gly) + 18 tRNA(His) + 29 tRNA(Ile) + 41 tRNA(Leu) + 29 tRNA(Lys) + 23 tRNA(Met) + 32 tRNA(Phe) + 34 tRNA(Pro) + 69 tRNA(Ser) + 43 tRNA(Thr) + 10 tRNA(Trp) + 25 tRNA(Tyr) + 39 tRNA(Val) + YLL043W_peptide  (cytoplasm)

18719. r_YLL048C_peptide_translation
   6650 H2O + 3325 ATP + 3325 GTP + 105 Ala-tRNA(Ala) + 76 Arg-tRNA(Arg) + 96 Asn-tRNA(Asn) + 78 Asp-tRNA(Asp) + 15 Cys-tRNA(Cys) + 59 Gln-tRNA(Gln) + 93 Glu-tRNA(Glu) + 78 Gly-tRNA(Gly) + 29 His-tRNA(His) + 152 Ile-tRNA(Ile) + 185 Leu-tRNA(Leu) + 101 Lys-tRNA(Lys) + 30 Met-tRNA(Met) + 98 Phe-tRNA(Phe) + 49 Pro-tRNA(Pro) + 142 Ser-tRNA(Ser) + 81 Thr-tRNA(Thr) + 27 Trp-tRNA(Trp) + 63 Tyr-tRNA(Tyr) + 105 Val-tRNA(Val) => 6650 H+ + 6650 phosphate + 3325 ADP + 3325 GDP + 105 tRNA(Ala) + 76 tRNA(Arg) + 96 tRNA(Asn) + 78 tRNA(Asp) + 15 tRNA(Cys) + 59 tRNA(Gln) + 93 tRNA(Glu) + 78 tRNA(Gly) + 29 tRNA(His) + 152 tRNA(Ile) + 185 tRNA(Leu) + 101 tRNA(Lys) + 30 tRNA(Met) + 98 tRNA(Phe) + 49 tRNA(Pro) + 142 tRNA(Ser) + 81 tRNA(Thr) + 27 tRNA(Trp) + 63 tRNA(Tyr) + 105 tRNA(Val) + YLL048C_peptide  (cytoplasm)

18720. r_YLL051C_peptide_translation
   2854 H2O + 1427 ATP + 1427 GTP + 37 Ala-tRNA(Ala) + 28 Arg-tRNA(Arg) + 45 Asn-tRNA(Asn) + 25 Asp-tRNA(Asp) + 13 Cys-tRNA(Cys) + 16 Gln-tRNA(Gln) + 26 Glu-tRNA(Glu) + 31 Gly-tRNA(Gly) + 29 His-tRNA(His) + 67 Ile-tRNA(Ile) + 83 Leu-tRNA(Leu) + 38 Lys-tRNA(Lys) + 9 Met-tRNA(Met) + 55 Phe-tRNA(Phe) + 28 Pro-tRNA(Pro) + 62 Ser-tRNA(Ser) + 35 Thr-tRNA(Thr) + 15 Trp-tRNA(Trp) + 31 Tyr-tRNA(Tyr) + 40 Val-tRNA(Val) => 2854 H+ + 2854 phosphate + 1427 ADP + 1427 GDP + 37 tRNA(Ala) + 28 tRNA(Arg) + 45 tRNA(Asn) + 25 tRNA(Asp) + 13 tRNA(Cys) + 16 tRNA(Gln) + 26 tRNA(Glu) + 31 tRNA(Gly) + 29 tRNA(His) + 67 tRNA(Ile) + 83 tRNA(Leu) + 38 tRNA(Lys) + 9 tRNA(Met) + 55 tRNA(Phe) + 28 tRNA(Pro) + 62 tRNA(Ser) + 35 tRNA(Thr) + 15 tRNA(Trp) + 31 tRNA(Tyr) + 40 tRNA(Val) + YLL051C_peptide  (cytoplasm)

18721. r_YLL052C_peptide_translation
   602 H2O + 301 ATP + 301 GTP + 7 Ala-tRNA(Ala) + 5 Arg-tRNA(Arg) + 8 Asn-tRNA(Asn) + 9 Asp-tRNA(Asp) + 8 Cys-tRNA(Cys) + 4 Gln-tRNA(Gln) + 8 Glu-tRNA(Glu) + 10 Gly-tRNA(Gly) + 7 His-tRNA(His) + 8 Ile-tRNA(Ile) + 9 Leu-tRNA(Leu) + 2 Lys-tRNA(Lys) + 6 Met-tRNA(Met) + 13 Phe-tRNA(Phe) + 7 Pro-tRNA(Pro) + 14 Ser-tRNA(Ser) + 7 Thr-tRNA(Thr) + 7 Trp-tRNA(Trp) + 2 Tyr-tRNA(Tyr) + 9 Val-tRNA(Val) => 602 H+ + 602 phosphate + 301 ADP + 301 GDP + 7 tRNA(Ala) + 5 tRNA(Arg) + 8 tRNA(Asn) + 9 tRNA(Asp) + 8 tRNA(Cys) + 4 tRNA(Gln) + 8 tRNA(Glu) + 10 tRNA(Gly) + 7 tRNA(His) + 8 tRNA(Ile) + 9 tRNA(Leu) + 2 tRNA(Lys) + 6 tRNA(Met) + 13 tRNA(Phe) + 7 tRNA(Pro) + 14 tRNA(Ser) + 7 tRNA(Thr) + 7 tRNA(Trp) + 2 tRNA(Tyr) + 9 tRNA(Val) + YLL052C_peptide  (cytoplasm)

18722. r_YLL053C_peptide_translation
   614 H2O + 307 ATP + 307 GTP + 23 Ala-tRNA(Ala) + 5 Arg-tRNA(Arg) + 4 Asn-tRNA(Asn) + 2 Asp-tRNA(Asp) + 2 Cys-tRNA(Cys) + 4 Gln-tRNA(Gln) + 5 Glu-tRNA(Glu) + 15 Gly-tRNA(Gly) + 3 His-tRNA(His) + 7 Ile-tRNA(Ile) + 18 Leu-tRNA(Leu) + 5 Lys-tRNA(Lys) + 9 Met-tRNA(Met) + 8 Phe-tRNA(Phe) + 6 Pro-tRNA(Pro) + 7 Ser-tRNA(Ser) + 11 Thr-tRNA(Thr) + 5 Trp-tRNA(Trp) + 6 Tyr-tRNA(Tyr) + 8 Val-tRNA(Val) => 614 H+ + 614 phosphate + 307 ADP + 307 GDP + 23 tRNA(Ala) + 5 tRNA(Arg) + 4 tRNA(Asn) + 2 tRNA(Asp) + 2 tRNA(Cys) + 4 tRNA(Gln) + 5 tRNA(Glu) + 15 tRNA(Gly) + 3 tRNA(His) + 7 tRNA(Ile) + 18 tRNA(Leu) + 5 tRNA(Lys) + 9 tRNA(Met) + 8 tRNA(Phe) + 6 tRNA(Pro) + 7 tRNA(Ser) + 11 tRNA(Thr) + 5 tRNA(Trp) + 6 tRNA(Tyr) + 8 tRNA(Val) + YLL053C_peptide  (cytoplasm)

18723. r_YLL057C_peptide_translation
   1654 H2O + 827 ATP + 827 GTP + 23 Ala-tRNA(Ala) + 22 Arg-tRNA(Arg) + 19 Asn-tRNA(Asn) + 28 Asp-tRNA(Asp) + Cys-tRNA(Cys) + 18 Gln-tRNA(Gln) + 28 Glu-tRNA(Glu) + 23 Gly-tRNA(Gly) + 19 His-tRNA(His) + 19 Ile-tRNA(Ile) + 40 Leu-tRNA(Leu) + 26 Lys-tRNA(Lys) + 2 Met-tRNA(Met) + 20 Phe-tRNA(Phe) + 27 Pro-tRNA(Pro) + 30 Ser-tRNA(Ser) + 21 Thr-tRNA(Thr) + 5 Trp-tRNA(Trp) + 16 Tyr-tRNA(Tyr) + 26 Val-tRNA(Val) => 1654 H+ + 1654 phosphate + 827 ADP + 827 GDP + 23 tRNA(Ala) + 22 tRNA(Arg) + 19 tRNA(Asn) + 28 tRNA(Asp) + tRNA(Cys) + 18 tRNA(Gln) + 28 tRNA(Glu) + 23 tRNA(Gly) + 19 tRNA(His) + 19 tRNA(Ile) + 40 tRNA(Leu) + 26 tRNA(Lys) + 2 tRNA(Met) + 20 tRNA(Phe) + 27 tRNA(Pro) + 30 tRNA(Ser) + 21 tRNA(Thr) + 5 tRNA(Trp) + 16 tRNA(Tyr) + 26 tRNA(Val) + YLL057C_peptide  (cytoplasm)

18724. r_YLL058W_peptide_translation
   2306 H2O + 1153 ATP + 1153 GTP + 35 Ala-tRNA(Ala) + 25 Arg-tRNA(Arg) + 33 Asn-tRNA(Asn) + 25 Asp-tRNA(Asp) + 11 Cys-tRNA(Cys) + 11 Gln-tRNA(Gln) + 47 Glu-tRNA(Glu) + 41 Gly-tRNA(Gly) + 6 His-tRNA(His) + 24 Ile-tRNA(Ile) + 58 Leu-tRNA(Leu) + 46 Lys-tRNA(Lys) + 7 Met-tRNA(Met) + 36 Phe-tRNA(Phe) + 28 Pro-tRNA(Pro) + 46 Ser-tRNA(Ser) + 28 Thr-tRNA(Thr) + 6 Trp-tRNA(Trp) + 19 Tyr-tRNA(Tyr) + 44 Val-tRNA(Val) => 2306 H+ + 2306 phosphate + 1153 ADP + 1153 GDP + 35 tRNA(Ala) + 25 tRNA(Arg) + 33 tRNA(Asn) + 25 tRNA(Asp) + 11 tRNA(Cys) + 11 tRNA(Gln) + 47 tRNA(Glu) + 41 tRNA(Gly) + 6 tRNA(His) + 24 tRNA(Ile) + 58 tRNA(Leu) + 46 tRNA(Lys) + 7 tRNA(Met) + 36 tRNA(Phe) + 28 tRNA(Pro) + 46 tRNA(Ser) + 28 tRNA(Thr) + 6 tRNA(Trp) + 19 tRNA(Tyr) + 44 tRNA(Val) + YLL058W_peptide  (cytoplasm)

18725. r_YLL060C_peptide_translation
   938 H2O + 469 ATP + 469 GTP + 18 Ala-tRNA(Ala) + 13 Arg-tRNA(Arg) + 7 Asn-tRNA(Asn) + 10 Asp-tRNA(Asp) + 2 Cys-tRNA(Cys) + 7 Gln-tRNA(Gln) + 18 Glu-tRNA(Glu) + 17 Gly-tRNA(Gly) + 6 His-tRNA(His) + 14 Ile-tRNA(Ile) + 24 Leu-tRNA(Leu) + 18 Lys-tRNA(Lys) + 10 Met-tRNA(Met) + 7 Phe-tRNA(Phe) + 13 Pro-tRNA(Pro) + 10 Ser-tRNA(Ser) + 12 Thr-tRNA(Thr) + 3 Trp-tRNA(Trp) + 10 Tyr-tRNA(Tyr) + 15 Val-tRNA(Val) => 938 H+ + 938 phosphate + 469 ADP + 469 GDP + 18 tRNA(Ala) + 13 tRNA(Arg) + 7 tRNA(Asn) + 10 tRNA(Asp) + 2 tRNA(Cys) + 7 tRNA(Gln) + 18 tRNA(Glu) + 17 tRNA(Gly) + 6 tRNA(His) + 14 tRNA(Ile) + 24 tRNA(Leu) + 18 tRNA(Lys) + 10 tRNA(Met) + 7 tRNA(Phe) + 13 tRNA(Pro) + 10 tRNA(Ser) + 12 tRNA(Thr) + 3 tRNA(Trp) + 10 tRNA(Tyr) + 15 tRNA(Val) + YLL060C_peptide  (cytoplasm)

18726. r_YLL061W_peptide_translation
   2338 H2O + 1169 ATP + 1169 GTP + 44 Ala-tRNA(Ala) + 25 Arg-tRNA(Arg) + 19 Asn-tRNA(Asn) + 19 Asp-tRNA(Asp) + 17 Cys-tRNA(Cys) + 12 Gln-tRNA(Gln) + 22 Glu-tRNA(Glu) + 48 Gly-tRNA(Gly) + 8 His-tRNA(His) + 54 Ile-tRNA(Ile) + 54 Leu-tRNA(Leu) + 20 Lys-tRNA(Lys) + 17 Met-tRNA(Met) + 39 Phe-tRNA(Phe) + 21 Pro-tRNA(Pro) + 63 Ser-tRNA(Ser) + 25 Thr-tRNA(Thr) + 10 Trp-tRNA(Trp) + 26 Tyr-tRNA(Tyr) + 41 Val-tRNA(Val) => 2338 H+ + 2338 phosphate + 1169 ADP + 1169 GDP + 44 tRNA(Ala) + 25 tRNA(Arg) + 19 tRNA(Asn) + 19 tRNA(Asp) + 17 tRNA(Cys) + 12 tRNA(Gln) + 22 tRNA(Glu) + 48 tRNA(Gly) + 8 tRNA(His) + 54 tRNA(Ile) + 54 tRNA(Leu) + 20 tRNA(Lys) + 17 tRNA(Met) + 39 tRNA(Phe) + 21 tRNA(Pro) + 63 tRNA(Ser) + 25 tRNA(Thr) + 10 tRNA(Trp) + 26 tRNA(Tyr) + 41 tRNA(Val) + YLL061W_peptide  (cytoplasm)

18727. r_YLL062C_peptide_translation
   1302 H2O + 651 ATP + 651 GTP + 15 Ala-tRNA(Ala) + 12 Arg-tRNA(Arg) + 21 Asn-tRNA(Asn) + 17 Asp-tRNA(Asp) + 4 Cys-tRNA(Cys) + 7 Gln-tRNA(Gln) + 26 Glu-tRNA(Glu) + 23 Gly-tRNA(Gly) + 8 His-tRNA(His) + 32 Ile-tRNA(Ile) + 27 Leu-tRNA(Leu) + 21 Lys-tRNA(Lys) + 8 Met-tRNA(Met) + 15 Phe-tRNA(Phe) + 17 Pro-tRNA(Pro) + 23 Ser-tRNA(Ser) + 16 Thr-tRNA(Thr) + 6 Trp-tRNA(Trp) + 12 Tyr-tRNA(Tyr) + 15 Val-tRNA(Val) => 1302 H+ + 1302 phosphate + 651 ADP + 651 GDP + 15 tRNA(Ala) + 12 tRNA(Arg) + 21 tRNA(Asn) + 17 tRNA(Asp) + 4 tRNA(Cys) + 7 tRNA(Gln) + 26 tRNA(Glu) + 23 tRNA(Gly) + 8 tRNA(His) + 32 tRNA(Ile) + 27 tRNA(Leu) + 21 tRNA(Lys) + 8 tRNA(Met) + 15 tRNA(Phe) + 17 tRNA(Pro) + 23 tRNA(Ser) + 16 tRNA(Thr) + 6 tRNA(Trp) + 12 tRNA(Tyr) + 15 tRNA(Val) + YLL062C_peptide  (cytoplasm)

18728. r_YLR011W_peptide_translation
   770 H2O + 385 ATP + 385 GTP + 13 Ala-tRNA(Ala) + 7 Arg-tRNA(Arg) + 8 Asn-tRNA(Asn) + 11 Asp-tRNA(Asp) + 3 Cys-tRNA(Cys) + 10 Gln-tRNA(Gln) + 13 Glu-tRNA(Glu) + 12 Gly-tRNA(Gly) + 5 His-tRNA(His) + 19 Ile-tRNA(Ile) + 18 Leu-tRNA(Leu) + 13 Lys-tRNA(Lys) + 4 Met-tRNA(Met) + Phe-tRNA(Phe) + 10 Pro-tRNA(Pro) + 10 Ser-tRNA(Ser) + 6 Thr-tRNA(Thr) + 3 Trp-tRNA(Trp) + 7 Tyr-tRNA(Tyr) + 19 Val-tRNA(Val) => 770 H+ + 770 phosphate + 385 ADP + 385 GDP + 13 tRNA(Ala) + 7 tRNA(Arg) + 8 tRNA(Asn) + 11 tRNA(Asp) + 3 tRNA(Cys) + 10 tRNA(Gln) + 13 tRNA(Glu) + 12 tRNA(Gly) + 5 tRNA(His) + 19 tRNA(Ile) + 18 tRNA(Leu) + 13 tRNA(Lys) + 4 tRNA(Met) + tRNA(Phe) + 10 tRNA(Pro) + 10 tRNA(Ser) + 6 tRNA(Thr) + 3 tRNA(Trp) + 7 tRNA(Tyr) + 19 tRNA(Val) + YLR011W_peptide  (cytoplasm)

18729. r_YLR017W_peptide_translation
   1354 H2O + 677 ATP + 677 GTP + 19 Ala-tRNA(Ala) + 15 Arg-tRNA(Arg) + 19 Asn-tRNA(Asn) + 11 Asp-tRNA(Asp) + 6 Cys-tRNA(Cys) + 9 Gln-tRNA(Gln) + 23 Glu-tRNA(Glu) + 22 Gly-tRNA(Gly) + 11 His-tRNA(His) + 24 Ile-tRNA(Ile) + 24 Leu-tRNA(Leu) + 20 Lys-tRNA(Lys) + 15 Met-tRNA(Met) + 17 Phe-tRNA(Phe) + 22 Pro-tRNA(Pro) + 25 Ser-tRNA(Ser) + 21 Thr-tRNA(Thr) + 3 Trp-tRNA(Trp) + 11 Tyr-tRNA(Tyr) + 21 Val-tRNA(Val) => 1354 H+ + 1354 phosphate + 677 ADP + 677 GDP + 19 tRNA(Ala) + 15 tRNA(Arg) + 19 tRNA(Asn) + 11 tRNA(Asp) + 6 tRNA(Cys) + 9 tRNA(Gln) + 23 tRNA(Glu) + 22 tRNA(Gly) + 11 tRNA(His) + 24 tRNA(Ile) + 24 tRNA(Leu) + 20 tRNA(Lys) + 15 tRNA(Met) + 17 tRNA(Phe) + 22 tRNA(Pro) + 25 tRNA(Ser) + 21 tRNA(Thr) + 3 tRNA(Trp) + 11 tRNA(Tyr) + 21 tRNA(Val) + YLR017W_peptide  (cytoplasm)

18730. r_YLR020C_peptide_translation
   2158 H2O + 1079 ATP + 1079 GTP + 28 Ala-tRNA(Ala) + 26 Arg-tRNA(Arg) + 39 Asn-tRNA(Asn) + 40 Asp-tRNA(Asp) + 2 Cys-tRNA(Cys) + 15 Gln-tRNA(Gln) + 26 Glu-tRNA(Glu) + 26 Gly-tRNA(Gly) + 15 His-tRNA(His) + 31 Ile-tRNA(Ile) + 57 Leu-tRNA(Leu) + 43 Lys-tRNA(Lys) + 18 Met-tRNA(Met) + 29 Phe-tRNA(Phe) + 24 Pro-tRNA(Pro) + 36 Ser-tRNA(Ser) + 19 Thr-tRNA(Thr) + 14 Trp-tRNA(Trp) + 20 Tyr-tRNA(Tyr) + 31 Val-tRNA(Val) => 2158 H+ + 2158 phosphate + 1079 ADP + 1079 GDP + 28 tRNA(Ala) + 26 tRNA(Arg) + 39 tRNA(Asn) + 40 tRNA(Asp) + 2 tRNA(Cys) + 15 tRNA(Gln) + 26 tRNA(Glu) + 26 tRNA(Gly) + 15 tRNA(His) + 31 tRNA(Ile) + 57 tRNA(Leu) + 43 tRNA(Lys) + 18 tRNA(Met) + 29 tRNA(Phe) + 24 tRNA(Pro) + 36 tRNA(Ser) + 19 tRNA(Thr) + 14 tRNA(Trp) + 20 tRNA(Tyr) + 31 tRNA(Val) + YLR020C_peptide  (cytoplasm)

18731. r_YLR027C_peptide_translation
   1678 H2O + 839 ATP + 839 GTP + 42 Ala-tRNA(Ala) + 13 Arg-tRNA(Arg) + 20 Asn-tRNA(Asn) + 20 Asp-tRNA(Asp) + 4 Cys-tRNA(Cys) + 19 Gln-tRNA(Gln) + 19 Glu-tRNA(Glu) + 28 Gly-tRNA(Gly) + 13 His-tRNA(His) + 24 Ile-tRNA(Ile) + 38 Leu-tRNA(Leu) + 29 Lys-tRNA(Lys) + 9 Met-tRNA(Met) + 19 Phe-tRNA(Phe) + 18 Pro-tRNA(Pro) + 29 Ser-tRNA(Ser) + 27 Thr-tRNA(Thr) + 6 Trp-tRNA(Trp) + 14 Tyr-tRNA(Tyr) + 28 Val-tRNA(Val) => 1678 H+ + 1678 phosphate + 839 ADP + 839 GDP + 42 tRNA(Ala) + 13 tRNA(Arg) + 20 tRNA(Asn) + 20 tRNA(Asp) + 4 tRNA(Cys) + 19 tRNA(Gln) + 19 tRNA(Glu) + 28 tRNA(Gly) + 13 tRNA(His) + 24 tRNA(Ile) + 38 tRNA(Leu) + 29 tRNA(Lys) + 9 tRNA(Met) + 19 tRNA(Phe) + 18 tRNA(Pro) + 29 tRNA(Ser) + 27 tRNA(Thr) + 6 tRNA(Trp) + 14 tRNA(Tyr) + 28 tRNA(Val) + YLR027C_peptide  (cytoplasm)

18732. r_YLR028C_peptide_translation
   2370 H2O + 1185 ATP + 1185 GTP + 55 Ala-tRNA(Ala) + 25 Arg-tRNA(Arg) + 29 Asn-tRNA(Asn) + 38 Asp-tRNA(Asp) + 7 Cys-tRNA(Cys) + 24 Gln-tRNA(Gln) + 35 Glu-tRNA(Glu) + 37 Gly-tRNA(Gly) + 12 His-tRNA(His) + 33 Ile-tRNA(Ile) + 53 Leu-tRNA(Leu) + 42 Lys-tRNA(Lys) + 10 Met-tRNA(Met) + 25 Phe-tRNA(Phe) + 27 Pro-tRNA(Pro) + 40 Ser-tRNA(Ser) + 25 Thr-tRNA(Thr) + 5 Trp-tRNA(Trp) + 19 Tyr-tRNA(Tyr) + 51 Val-tRNA(Val) => 2370 H+ + 2370 phosphate + 1185 ADP + 1185 GDP + 55 tRNA(Ala) + 25 tRNA(Arg) + 29 tRNA(Asn) + 38 tRNA(Asp) + 7 tRNA(Cys) + 24 tRNA(Gln) + 35 tRNA(Glu) + 37 tRNA(Gly) + 12 tRNA(His) + 33 tRNA(Ile) + 53 tRNA(Leu) + 42 tRNA(Lys) + 10 tRNA(Met) + 25 tRNA(Phe) + 27 tRNA(Pro) + 40 tRNA(Ser) + 25 tRNA(Thr) + 5 tRNA(Trp) + 19 tRNA(Tyr) + 51 tRNA(Val) + YLR028C_peptide  (cytoplasm)

18733. r_YLR038C_peptide_translation
   338 H2O + 169 ATP + 169 GTP + 5 Ala-tRNA(Ala) + 2 Arg-tRNA(Arg) + 5 Asn-tRNA(Asn) + 9 Asp-tRNA(Asp) + 4 Cys-tRNA(Cys) + 6 Gln-tRNA(Gln) + 4 Glu-tRNA(Glu) + 4 Gly-tRNA(Gly) + 3 His-tRNA(His) + 3 Ile-tRNA(Ile) + 3 Leu-tRNA(Leu) + 7 Lys-tRNA(Lys) + 3 Met-tRNA(Met) + 5 Phe-tRNA(Phe) + 4 Pro-tRNA(Pro) + 3 Ser-tRNA(Ser) + 3 Thr-tRNA(Thr) + 4 Trp-tRNA(Trp) + 3 Tyr-tRNA(Tyr) + 4 Val-tRNA(Val) => 338 H+ + 338 phosphate + 169 ADP + 169 GDP + 5 tRNA(Ala) + 2 tRNA(Arg) + 5 tRNA(Asn) + 9 tRNA(Asp) + 4 tRNA(Cys) + 6 tRNA(Gln) + 4 tRNA(Glu) + 4 tRNA(Gly) + 3 tRNA(His) + 3 tRNA(Ile) + 3 tRNA(Leu) + 7 tRNA(Lys) + 3 tRNA(Met) + 5 tRNA(Phe) + 4 tRNA(Pro) + 3 tRNA(Ser) + 3 tRNA(Thr) + 4 tRNA(Trp) + 3 tRNA(Tyr) + 4 tRNA(Val) + YLR038C_peptide  (cytoplasm)

18734. r_YLR043C_peptide_translation
   418 H2O + 209 ATP + 209 GTP + 16 Ala-tRNA(Ala) + 4 Asn-tRNA(Asn) + 7 Asp-tRNA(Asp) + 2 Cys-tRNA(Cys) + 6 Gln-tRNA(Gln) + 6 Glu-tRNA(Glu) + 4 Gly-tRNA(Gly) + 5 Ile-tRNA(Ile) + 6 Leu-tRNA(Leu) + 10 Lys-tRNA(Lys) + 5 Met-tRNA(Met) + 6 Phe-tRNA(Phe) + 5 Pro-tRNA(Pro) + 4 Ser-tRNA(Ser) + 4 Thr-tRNA(Thr) + Trp-tRNA(Trp) + 3 Tyr-tRNA(Tyr) + 10 Val-tRNA(Val) => 418 H+ + 418 phosphate + 209 ADP + 209 GDP + 16 tRNA(Ala) + 4 tRNA(Asn) + 7 tRNA(Asp) + 2 tRNA(Cys) + 6 tRNA(Gln) + 6 tRNA(Glu) + 4 tRNA(Gly) + 5 tRNA(Ile) + 6 tRNA(Leu) + 10 tRNA(Lys) + 5 tRNA(Met) + 6 tRNA(Phe) + 5 tRNA(Pro) + 4 tRNA(Ser) + 4 tRNA(Thr) + tRNA(Trp) + 3 tRNA(Tyr) + 10 tRNA(Val) + YLR043C_peptide  (cytoplasm)

18735. r_YLR044C_peptide_translation
   2258 H2O + 1129 ATP + 1129 GTP + 54 Ala-tRNA(Ala) + 15 Arg-tRNA(Arg) + 29 Asn-tRNA(Asn) + 29 Asp-tRNA(Asp) + 4 Cys-tRNA(Cys) + 22 Gln-tRNA(Gln) + 30 Glu-tRNA(Glu) + 42 Gly-tRNA(Gly) + 12 His-tRNA(His) + 37 Ile-tRNA(Ile) + 54 Leu-tRNA(Leu) + 35 Lys-tRNA(Lys) + 14 Met-tRNA(Met) + 23 Phe-tRNA(Phe) + 26 Pro-tRNA(Pro) + 30 Ser-tRNA(Ser) + 44 Thr-tRNA(Thr) + 7 Trp-tRNA(Trp) + 17 Tyr-tRNA(Tyr) + 40 Val-tRNA(Val) => 2258 H+ + 2258 phosphate + 1129 ADP + 1129 GDP + 54 tRNA(Ala) + 15 tRNA(Arg) + 29 tRNA(Asn) + 29 tRNA(Asp) + 4 tRNA(Cys) + 22 tRNA(Gln) + 30 tRNA(Glu) + 42 tRNA(Gly) + 12 tRNA(His) + 37 tRNA(Ile) + 54 tRNA(Leu) + 35 tRNA(Lys) + 14 tRNA(Met) + 23 tRNA(Phe) + 26 tRNA(Pro) + 30 tRNA(Ser) + 44 tRNA(Thr) + 7 tRNA(Trp) + 17 tRNA(Tyr) + 40 tRNA(Val) + YLR044C_peptide  (cytoplasm)

18736. r_YLR047C_peptide_translation
   2750 H2O + 1375 ATP + 1375 GTP + 28 Ala-tRNA(Ala) + 41 Arg-tRNA(Arg) + 36 Asn-tRNA(Asn) + 30 Asp-tRNA(Asp) + 12 Cys-tRNA(Cys) + 16 Gln-tRNA(Gln) + 26 Glu-tRNA(Glu) + 33 Gly-tRNA(Gly) + 29 His-tRNA(His) + 59 Ile-tRNA(Ile) + 80 Leu-tRNA(Leu) + 33 Lys-tRNA(Lys) + 11 Met-tRNA(Met) + 41 Phe-tRNA(Phe) + 39 Pro-tRNA(Pro) + 55 Ser-tRNA(Ser) + 39 Thr-tRNA(Thr) + 11 Trp-tRNA(Trp) + 29 Tyr-tRNA(Tyr) + 39 Val-tRNA(Val) => 2750 H+ + 2750 phosphate + 1375 ADP + 1375 GDP + 28 tRNA(Ala) + 41 tRNA(Arg) + 36 tRNA(Asn) + 30 tRNA(Asp) + 12 tRNA(Cys) + 16 tRNA(Gln) + 26 tRNA(Glu) + 33 tRNA(Gly) + 29 tRNA(His) + 59 tRNA(Ile) + 80 tRNA(Leu) + 33 tRNA(Lys) + 11 tRNA(Met) + 41 tRNA(Phe) + 39 tRNA(Pro) + 55 tRNA(Ser) + 39 tRNA(Thr) + 11 tRNA(Trp) + 29 tRNA(Tyr) + 39 tRNA(Val) + YLR047C_peptide  (cytoplasm)

18737. r_YLR056W_peptide_translation
   1466 H2O + 733 ATP + 733 GTP + 18 Ala-tRNA(Ala) + 14 Arg-tRNA(Arg) + 20 Asn-tRNA(Asn) + 20 Asp-tRNA(Asp) + 4 Cys-tRNA(Cys) + 8 Gln-tRNA(Gln) + 14 Glu-tRNA(Glu) + 14 Gly-tRNA(Gly) + 18 His-tRNA(His) + 19 Ile-tRNA(Ile) + 44 Leu-tRNA(Leu) + 20 Lys-tRNA(Lys) + 10 Met-tRNA(Met) + 26 Phe-tRNA(Phe) + 17 Pro-tRNA(Pro) + 25 Ser-tRNA(Ser) + 18 Thr-tRNA(Thr) + 10 Trp-tRNA(Trp) + 20 Tyr-tRNA(Tyr) + 27 Val-tRNA(Val) => 1466 H+ + 1466 phosphate + 733 ADP + 733 GDP + 18 tRNA(Ala) + 14 tRNA(Arg) + 20 tRNA(Asn) + 20 tRNA(Asp) + 4 tRNA(Cys) + 8 tRNA(Gln) + 14 tRNA(Glu) + 14 tRNA(Gly) + 18 tRNA(His) + 19 tRNA(Ile) + 44 tRNA(Leu) + 20 tRNA(Lys) + 10 tRNA(Met) + 26 tRNA(Phe) + 17 tRNA(Pro) + 25 tRNA(Ser) + 18 tRNA(Thr) + 10 tRNA(Trp) + 20 tRNA(Tyr) + 27 tRNA(Val) + YLR056W_peptide  (cytoplasm)